MEint11576_SEED_model (celawson87/reverseEcology), a genome-scale metabolic model of an organism or community that the file does not name: subsystems with one or two reactions
The model file names no subsystems; reactions are grouped by the subsystem or pathway that their identifiers have in BiGG, VMH, KEGG or MetaCyc, so a group may be only a fragment of its pathway.

Pentose and glucuronate interconversions
1. ATP:D-xylulose 5-phosphotransferase, EC 2.7.1.17
   ATP + D-Lyxulose <=> D-Xylulose5-phosphate + ADP  (cytosol_0)
   Genes: kb|g.261658.CDS.282
2. UTP:alpha-D-glucose-1-phosphate uridylyltransferase, EC 2.7.7.9
   Glucose-1-phosphate + UTP <=> UDP-glucose + PPi  (cytosol_0)
   Genes: kb|g.261658.CDS.1049

Lysine degradation
1. Butanoyl-CoA:(acceptor) 2,3-oxidoreductase, EC 1.3.99.2
   H+ + Crotonyl-CoA + NADH => NAD + Butyryl-CoA  (cytosol_0)
   Genes: kb|g.261658.CDS.1112 or kb|g.261658.CDS.615 or kb|g.261658.CDS.438 or kb|g.261658.CDS.343 or kb|g.261658.CDS.1261 or kb|g.261658.CDS.670 or kb|g.261658.CDS.904 or kb|g.261658.CDS.332
2. 6-Amino-2-oxohexanoate cyclation
   2-Oxo-6-aminocaproate => delta1-Piperideine-2-carboxylate + H+ + H2O  (cytosol_0)
   Genes: unknown gene

Pyruvate metabolism
1. (S)-lactaldehyde:NAD+ oxidoreductase, EC 1.2.1.21
   L-Lactaldehyde + H2O + NAD <=> 2 H+ + L-Lactate + NADH  (cytosol_0)
   Genes: kb|g.261658.CDS.1210

Phenylalanine metabolism
1. (S)-3-hydroxyacyl-CoA:NAD+ oxidoreductase, EC 1.1.1.35
   NAD + (3S)-3-Hydroxyadipyl-CoA <=> H+ + NADH + 3-Oxoadipyl-CoA  (cytosol_0)
   Genes: unknown gene and kb|g.261658.CDS.735
2. L-Phenylalanine:2-oxoglutarate aminotransferase, EC 2.6.1.58
   L-Phenylalanine + 2-Oxoglutarate <=> Phenylpyruvate + L-Glutamate  (cytosol_0)
   Genes: kb|g.261658.CDS.1061 and unknown gene

D-Glutamine and D-glutamate metabolism
1. UDP-N-acetylmuramate:L-alanine ligase (ADP-forming), EC 6.3.2.8
   UDP-MurNAc + ATP + L-Alanine => UDP-N-acetylmuramoyl-L-alanine + H+ + Phosphate + ADP  (cytosol_0)
   Genes: kb|g.261658.CDS.52
2. UDP-N-acetylmuramoyl-L-alanine:D-glutamate ligase(ADP-forming), EC 6.3.2.9
   UDP-N-acetylmuramoyl-L-alanine + D-Glutamate + ATP => H+ + Phosphate + UDP-N-acetylmuramoyl-L-alanyl-D-glutamate + ADP  (cytosol_0)
   Genes: kb|g.261658.CDS.11

superpathway of chorismate metabolism
1. GTP 7,8-8,9-dihydrolase, EC 3.5.4.16
   H2O + GTP => H+ + 7,8-Dihydroneopterin 3'-triphosphate + Formate  (cytosol_0)
   Genes: kb|g.261658.CDS.408

D-Alanine metabolism
1. L-Alanine racemase, EC 5.1.1.1
   L-Alanine <=> D-Alanine  (cytosol_0)
   Genes: kb|g.261658.CDS.383

Inositol phosphate metabolism
1. myo-Inositol 4-phosphate phosphahydrolase, EC 3.1.3.25
   H2O + Inositol 4-phosphate => L-Inositol + H+ + Phosphate  (cytosol_0)
   Genes: kb|g.261658.CDS.327
2. myo-Inositol 1-phosphate phosphahydrolase, EC 3.1.3.25
   Inositol 1-phosphate + H2O => L-Inositol + H+ + Phosphate  (cytosol_0)
   Genes: kb|g.261658.CDS.327

Lipopolysaccharide biosynthesis
1. CTP:3-deoxy-D-manno-octulosonate cytidylyltransferase, EC 2.7.7.38
   KDO + CTP => PPi + CMP-KDO  (cytosol_0)
   Genes: kb|g.261658.CDS.187
2. sedoheptulose 7-phosphate isomerase, EC 5.-.-.-
   Sedoheptulose7-phosphate <=> D-Glycero-D-manno-heptose7-phosphate  (cytosol_0)
   Genes: kb|g.261658.CDS.190

Glutathione metabolism
1. membrane alanyl aminopeptidase, EC 3.4.13.3
   H2O + Cys-Gly <=> L-Cysteine + Glycine  (cytosol_0)
   Genes: kb|g.261658.CDS.495 or kb|g.261658.CDS.994 or kb|g.261658.CDS.532

superpathway of phospholipid biosynthesis I (bacteria)
1. stearoyl-glycerol-3-phosphate O-acyltransferase, EC 2.3.1.15
   Glycerol-3-phosphate + strcoa => 1-octadecanoyl-sn-glycerol 3-phosphate + CoA  (cytosol_0)
   Genes: kb|g.261658.CDS.1180 and kb|g.261658.CDS.453

Fructose and mannose metabolism
1. GDPmannose 4,6-hydro-lyase, EC 4.2.1.47
   GDP-mannose => H2O + GDP-4-dehydro-D-rhamnose  (cytosol_0)
   Genes: kb|g.261658.CDS.590

ATP biosynthesis
1. ATP synthase (four protons for one ATP), EC 3.6.3.14
   4 H+ [extracellular_0] + Phosphate [cytosol_0] + ADP [cytosol_0] <=> ATP [cytosol_0] + 3 H+ [cytosol_0] + H2O [cytosol_0]
   Genes: unknown genes and kb|g.261658.CDS.148 and kb|g.261658.CDS.149 and unknown genes

sedoheptulose bisphosphate bypass
1. ATP:Sedoheptulose 7-phosphate 1-phosphotransferase, EC 2.7.1.11
   Sedoheptulose7-phosphate + ATP <=> ADP + Sedoheptulose 1,7-bisphosphate  (cytosol_0)
   Genes: kb|g.261658.CDS.1164

Glycerolipid metabolism
1. ATP:glycerol 3-phosphotransferase, EC 2.7.1.30
   ATP + Glycerol <=> Glycerol-3-phosphate + ADP  (cytosol_0)
   Genes: kb|g.261658.CDS.1213 or kb|g.261658.CDS.324
2. D-Glyceraldehyde:NAD+ oxidoreductase, EC 1.2.1.3
   H2O + NAD + D-Glyceraldehyde => 2 H+ + NADH + Glycerate  (cytosol_0)
   Genes: kb|g.261658.CDS.1223 or kb|g.261658.CDS.220 or kb|g.261658.CDS.1166 or kb|g.261658.CDS.1163

beta-Alanine metabolism
1. 3-Oxopropanoate:NAD+ oxidoreductase (decarboxylating,, EC 1.2.1.18
   NAD + CoA + 3-Oxopropanoate <=> CO2 + NADH + Acetyl-CoA  (cytosol_0)
   Genes: kb|g.261658.CDS.1088

Carbon fixation in photosynthetic organisms
1. Sedoheptulose 1,7-bisphosphate D-glyceraldehyde-3-phosphate-lyase, EC 4.1.2.13
   Sedoheptulose 1,7-bisphosphate <=> D-Erythrose4-phosphate + Glycerone-phosphate  (cytosol_0)
   Genes: kb|g.261658.CDS.1217

Biotin metabolism
1. S-Adenosyl-L-methionine:8-amino-7-oxononanoate aminotransferase, EC 2.6.1.62
   S-Adenosyl-L-methionine + 8-Amino-7-oxononanoate <=> S-Adenosyl-4-methylthio-2-oxobutanoate + 7-8-Diaminononanoate  (cytosol_0)
   Genes: kb|g.261658.CDS.726 or kb|g.261658.CDS.511

Benzoate degradation
1. 4-Carboxymethylbut-3-en-4-olide enol-lactonohydrolase, EC 3.1.1.24
   3-oxoadipate-enol-lactone + H2O => 3-Oxoadipate + H+  (cytosol_0)
   Genes: kb|g.261658.CDS.221

Tryptophan metabolism
1. 3-Hydroxy-L-kynurenine hydrolase, EC 3.7.1.3
   H2O + 3-Hydroxy-L-kynurenine => H+ + 3-Hydroxyanthranilate + L-Alanine  (cytosol_0)
   Genes: kb|g.261658.CDS.1226
2. L-tryptophan:oxygen 2,3-oxidoreductase (decyclizing), EC 1.13.11.11
   L-Tryptophan + O2 => N-Formylkynurenine  (cytosol_0)
   Genes: kb|g.261658.CDS.1227

Polyketide sugar unit biosynthesis
1. dTDP-4-amino-4,6-dideoxy-D-glucose:2-oxoglutarate aminotransferase, EC 2.6.1.33
   dTDP-4-amino-4,6-dideoxy-D-glucose + 2-Oxoglutarate <=> dTDP-4-oxo-6-deoxy-D-glucose + L-Glutamate  (cytosol_0)
   Genes: kb|g.261658.CDS.83

aerobic respiration I (cytochrome c)
1. succinate dehydrogenase (irreversible), EC 1.3.99.1
   Succinate + Ubiquinone-8 <=> Ubiquinol-8 + Fumarate  (cytosol_0)
   Genes: (unknown gene and kb|g.261658.CDS.147) or kb|g.261658.CDS.147

enterobacterial common antigen biosynthesis
1. UDP-N-acetylglucosamine:undecaprenylphosphate N-acetylglucosamine -1-phosphate transferase, EC 2.7.8.33
   UDP-N-acetylglucosamine + Undecaprenylphosphate <=> UMP + Undecaprenyl diphospho N-acetyl-glucosamine  (cytosol_0)
   Genes: kb|g.261658.CDS.157

choline-O-sulfate degradation
1. Choline sulfate sulfohydrolase, EC 3.1.6.6
   Choline sulfate + H2O => H+ + Sulfate + Choline  (cytosol_0)
   Genes: kb|g.261658.CDS.555

Carbon fixation pathways in prokaryotes
1. Succinate:(acceptor) oxidoreductase, EC 1.3.99.1
   FADH2 + Fumarate => Succinate + FAD  (cytosol_0)
   Genes: unknown genes and kb|g.261658.CDS.147

(aminomethyl)phosphonate degradation
1. Pyrophosphate phosphohydrolase, EC 3.6.1.1
   H2O + PPi => 2 H+ + 2 Phosphate  (cytosol_0)
   Genes: kb|g.261658.CDS.291

Nitrogen metabolism
1. carbamate hydro-lyase, EC 4.2.1.104
   2 H+ + Carbamate <=> NH3 + CO2  (cytosol_0)
   Genes: unknown gene

aminopropanol phosphate biosynthesis II
1. L-2-amino-3-oxobutanoate decarboxylation (spontaneous)
   L-2-Amino-acetoacetate + H+ => Aminoacetone + CO2  (cytosol_0)
   Genes: unknown gene

Tropane, piperidine and pyridine alkaloid biosynthesis
1. 2-Aminoadipate 6-semialdehyde, EC 1.4.1.18
   2-Aminoadipate 6-semialdehyde => delta1-Piperideine-6-L-carboxylate + H+ + H2O  (cytosol_0)
   Genes: unknown gene